r4_preMeneco (LabFisUFV/lista-GEM): Exchange and demand reactions
Organism: an organism or community that the file does not name
152 reactions.

Boundary reactions, extracellular space, leaves the system: (1->3)-beta-D-glucan; (R)-carnitine; (R)-lactate; (R)-mevalonate; (R)-pantothenate; (R,R)-2,3-butanediol; (S)-3-methyl-2-oxopentanoate; (S)-lactate; (S)-malate; 1-(sn-glycero-3-phospho)-1D-myo-inositol; 2'-deoxyadenosine; 2'-deoxyinosine; 2-isopropylmalate; 2-methylbutanal; 2-methylbutanol; 2-oxoglutarate; 2-phenylethanol; 3-methylbutanal; 4-aminobenzoate; 5-aminolevulinate; 5-formyltetrahydrofolic acid; 7,8-diaminononanoate; 8-amino-7-oxononanoate; 9H-xanthine; acetaldehyde; acetate; adenine; adenosine 3',5'-bismonophosphate; adenosine; allantoate; allantoin; trehalose; alpha-D-glucosamine 6-phosphate; biotin; carbon dioxide; choline; citrate; cytidine; cytosine; D-arabinose; D-fructose; D-galactose; D-galacturonate; D-glucitol; D-mannose; D-ribose; D-xylose; decanoate; dTTP; episterol; ergosterol; ethanol; ethanolamine; ethyl acetate; fecosterol; FMN; formate; gamma-aminobutyrate; glutathione disulfide; glutathione; glycerol; L-glycine; glycolaldehyde; glyoxylate; guanine; guanosine; hypoxanthine; indol-3-ylacetaldehyde; inosine; isoamyl acetate; isoamylol; isobutanol; isobutyl acetate; isobutyraldehyde; L-alanine; L-arabinitol; L-arabinose; L-arginine; L-asparagine; L-aspartate; L-cysteine; L-glucitol; L-glutamate; L-glutamine; L-histidine; L-homoserine; L-isoleucine; L-leucine; L-lysine; L-methionine; L-phenylalanine; L-proline; L-serine; L-sorbose; L-threonine; L-tryptophan; L-tyrosine; L-valine; lanosterol; maltose; myo-inositol; nicotinate; NMN; ornithine; oxaloacetate; palmitate; palmitoleate; pectin; phenylacetaldehyde; putrescine; pyridoxine; pyruvate; riboflavin; S-adenosyl-L-methionine; S-methyl-L-methionine; sn-glycero-3-phosphocholine; spermidine; spermine; stearate; succinate; sucrose; sulphite; taurine; TDP; thiamine; TMP; tryptophol; uracil; urea; uridine; xylitol; zymosterol; 14-demethyllanosterol; ergosta-5,7,22,24(28)-tetraen-3beta-ol; butyrate; hexanoate; oleate; raffinose; melibiose.

Boundary reactions, extracellular space, both ways: ammonium; D-glucose; H+; iron(2+); oxygen; phosphate; potassium; sodium; sulphate; H2O.

Boundary reactions, cytosol, leaves the system: biomass; lipid backbone; lipid chain.